One subsystem of KBase model GCF_000236705.1, a genome-scale metabolic model of Owenweeksia hongkongensis DSM 17368: 3 reactions and 7 genes.
The model file names no subsystems; reactions are grouped by the subsystem or pathway that their identifiers have in BiGG, VMH, KEGG or MetaCyc, so a group may be only a fragment of its pathway.

1. (S)-3-Hydroxybutanoyl-CoA:NAD+ oxidoreductase, EC 1.1.1.211, 1.1.1.35
   NAD + (S)-3-Hydroxybutyryl-CoA <-> NADH + H+ + Acetoacetyl-CoA  (cytosol)
   Genes: OWEHO_RS11140 and OWEHO_RS07995

2. Acetyl-CoA:acetyl-CoA C-acetyltransferase, EC 2.3.1.9
   2 Acetyl-CoA <-> CoA + Acetoacetyl-CoA  (cytosol)
   Genes: (OWEHO_RS11100 and OWEHO_RS07990) or (OWEHO_RS11100 and OWEHO_RS07990 and OWEHO_RS05315)

3. (S)-3-Hydroxybutanoyl-CoA hydro-lyase, EC 4.2.1.-, 4.2.1.17, 4.2.1.55
   (S)-3-Hydroxybutyryl-CoA <-> H2O + Crotonyl-CoA  (cytosol)
   Genes: OWEHO_RS11150 and OWEHO_RS11795

Subsystem: Fatty Acid Degradation